One subsystem of Path2Models BMID000000141479, a genome-scale metabolic model of Helicobacter pylori (strain J99 / ATCC 700824): 1 reaction.
The model assigns no subsystems; reactions are grouped by the KEGG pathway of their KEGG reaction, so a group may be only a fragment of its pathway. Arrows are two-way because the pipeline did not curate directions.

- glycocholate + H2O <=> glycine + cholate in the intracellular. Glycocholate amidohydrolase (EC 3.5.1.24), no gene assigned. KEGG R05835.

Subsystem: Primary bile acid biosynthesis